Carbon metabolism - Peptacetobacter hiranonis
KEGG pathway phx01200
Organism: Peptacetobacter hiranonis (Prokaryotes > Bacteria > Clostridia > Peptacetobacter)
The steps and any description are KEGG's general ones. This genome's genes are matched to them by orthology.
Class: Pathway map

Cysteine biosynthesis, serine => cysteine (module M00021, complete in this genome):
Step 1: L-Serine => O-Acetyl-L-serine. L-Serine + Acetyl-CoA <=> O-Acetyl-L-serine + CoA (R00586, EC 2.3.1.30). Catalysed by serine O-acetyltransferase: cysE (KGNDJEFE_02180).
Step 2: O-Acetyl-L-serine + Hydrogen sulfide => L-Cysteine. O-Acetyl-L-serine + Hydrogen sulfide <=> L-Cysteine + Acetate (R00897, EC 2.5.1.47). Catalysed by cysteine synthase: cysK (KGNDJEFE_02179).

Phosphate acetyltransferase-acetate kinase pathway, acetyl-CoA => acetate (module M00579, complete in this genome):
Step 1: Acetyl-CoA <=> Acetyl phosphate. Acetyl-CoA + Orthophosphate <=> CoA + Acetyl phosphate (R00230, EC 2.3.1.8). Catalysed by putative phosphotransacetylase: pduL (KGNDJEFE_00797).
Step 2: Acetyl phosphate <=> Acetate. ATP + Acetate <=> ADP + Acetyl phosphate (R00315, EC 2.7.2.1). Catalysed by acetate kinase: ackA (KGNDJEFE_00912).

Reductive pentose phosphate cycle (Calvin cycle) (module M00165, partly present):
Step 1: CO2 + D-Ribulose 1,5-bisphosphate => 3-Phospho-D-glycerate. Reaction R00024. No gene is listed for this step.
Step 2: 3-Phospho-D-glycerate <=> 3-Phospho-D-glyceroyl phosphate. ATP + 3-Phospho-D-glycerate <=> ADP + 3-Phospho-D-glyceroyl phosphate (R01512, EC 2.7.2.3). Catalysed by phosphoglycerate kinase: pgk (KGNDJEFE_00620).
Step 3: 3-Phospho-D-glyceroyl phosphate <=> D-Glyceraldehyde 3-phosphate. D-Glyceraldehyde 3-phosphate + Orthophosphate + NAD+ <=> 3-Phospho-D-glyceroyl phosphate + NADH + H+ (R01061, EC 1.2.1.12, 1.2.1.59). Catalysed by glyceraldehyde 3-phosphate dehydrogenase (phosphorylating): gap_1 (KGNDJEFE_00619); glyceraldehyde-3-phosphate dehydrogenase (NAD(P)+) (phosphorylating): gap_2 (KGNDJEFE_01696). Alternatively: D-Glyceraldehyde 3-phosphate + Orthophosphate + NADP+ <=> 3-Phospho-D-glyceroyl phosphate + NADPH + H+ (R01063, EC 1.2.1.59). Catalysed by glyceraldehyde-3-phosphate dehydrogenase (NAD(P)+) (phosphorylating): gap_2.
Step 4: D-Glyceraldehyde 3-phosphate <=> Glycerone phosphate (R01015, EC 5.3.1.1). Catalysed by triosephosphate isomerase (TIM): tpiA (KGNDJEFE_00621).
Step 5: D-Glyceraldehyde 3-phosphate + Glycerone phosphate <=> D-Fructose 1,6-bisphosphate. D-Fructose 1,6-bisphosphate <=> Glycerone phosphate + D-Glyceraldehyde 3-phosphate (R01068, EC 4.1.2.13). Catalysed by fructose-bisphosphate aldolase, class II: fbaA (KGNDJEFE_00256), fba (KGNDJEFE_02178).
Step 6: D-Fructose 1,6-bisphosphate => D-Fructose 6-phosphate. Reaction R00762. No gene is listed for this step.
Step 7: D-Fructose 6-phosphate + D-Glyceraldehyde 3-phosphate <=> D-Erythrose 4-phosphate + D-Xylulose 5-phosphate (R01067, EC 2.2.1.1). Catalysed by transketolase: dxs_1 (KGNDJEFE_00085), tktA (KGNDJEFE_00086).
Step 8: D-Erythrose 4-phosphate + Glycerone phosphate => Sedoheptulose 1,7-bisphosphate. Sedoheptulose 1,7-bisphosphate <=> Glycerone phosphate + D-Erythrose 4-phosphate (R01829, EC 4.1.2.13). Catalysed by fructose-bisphosphate aldolase, class II: fbaA, fba.
Step 9: From the product of step 7: D-Erythrose 4-phosphate + D-Fructose 6-phosphate <=> Sedoheptulose 7-phosphate + D-Glyceraldehyde 3-phosphate. Reaction R08575. No gene is listed for this step.
Step 10: From the product of step 8: Sedoheptulose 1,7-bisphosphate => Sedoheptulose 7-phosphate. Reaction R01845. No gene is listed for this step.
Step 11: Sedoheptulose 7-phosphate + D-Glyceraldehyde 3-phosphate <=> D-Ribose 5-phosphate + D-Xylulose 5-phosphate (R01641, EC 2.2.1.1). Catalysed by transketolase: dxs_1, tktA.
Step 12: D-Ribose 5-phosphate <=> D-Ribulose 5-phosphate (R01056, EC 5.3.1.6). Catalysed by ribose 5-phosphate isomerase B: ywlF (KGNDJEFE_02293).
Step 13: From the product of step 11: D-Xylulose 5-phosphate <=> D-Ribulose 5-phosphate. D-Ribulose 5-phosphate <=> D-Xylulose 5-phosphate (R01529, EC 5.1.3.1). Catalysed by ribulose-phosphate 3-epimerase: rpe (KGNDJEFE_00881).
Step 14: D-Ribulose 5-phosphate => D-Ribulose 1,5-bisphosphate. Reaction R01523. No gene is listed for this step.

Glycolysis (Embden-Meyerhof pathway), glucose => pyruvate (module M00001, partly present):
Step 1: alpha-D-Glucose => alpha-D-Glucose 6-phosphate. Reaction R01786 or R02189 or R09085. No gene is listed for this step.
Step 2: alpha-D-Glucose 6-phosphate <=> D-Fructose 6-phosphate (R13199, EC 5.3.1.9). Catalysed by glucose-6-phosphate isomerase: pgi (KGNDJEFE_01500).
Step 3: D-Fructose 6-phosphate => D-Fructose 1,6-bisphosphate. ATP + D-Fructose 6-phosphate <=> ADP + D-Fructose 1,6-bisphosphate (R00756, EC 2.7.1.11). Catalysed by 6-phosphofructokinase 1: pfkA (KGNDJEFE_00463).
Step 4: D-Fructose 1,6-bisphosphate <=> Glycerone phosphate + D-Glyceraldehyde 3-phosphate. Reaction R01068 (fbaA, fba), as in step 5 of module M00165.
Step 5: Glycerone phosphate <=> D-Glyceraldehyde 3-phosphate. Reaction R01015 (tpiA), as in step 4 of module M00165.
Step 6: D-Glyceraldehyde 3-phosphate <=> 3-Phospho-D-glyceroyl phosphate. Reaction R01061 (gap_1, gap_2), as in step 3 of module M00165. Alternatively: Reaction R01063 (gap_2), as in step 3 of module M00165.
Step 7: 3-Phospho-D-glyceroyl phosphate <=> 3-Phospho-D-glycerate. Reaction R01512 (pgk), as in step 2 of module M00165.
Step 8: 3-Phospho-D-glycerate <=> 2-Phospho-D-glycerate. 2-Phospho-D-glycerate <=> 3-Phospho-D-glycerate (R01518, EC 5.4.2.12). Catalysed by 2,3-bisphosphoglycerate-independent phosphoglycerate mutase: gpmI (KGNDJEFE_00622).
Step 9: 2-Phospho-D-glycerate <=> Phosphoenolpyruvate. Reaction R00658. No gene is listed for this step.
Step 10: Phosphoenolpyruvate => Pyruvate. ATP + Pyruvate <=> ADP + Phosphoenolpyruvate (R00200, EC 2.7.1.40). Catalysed by pyruvate kinase: pyk (KGNDJEFE_00464).

Reductive acetyl-CoA pathway (Wood-Ljungdahl pathway) (module M00377, partly present):
Step 1: CO2 <=> CO. CO + H2O + 2 Oxidized ferredoxin <=> CO2 + 2 Reduced ferredoxin + 2 H+ (R07157, EC 1.2.7.4). Catalysed by anaerobic carbon-monoxide dehydrogenase iron sulfur subunit: padI (KGNDJEFE_00544); anaerobic carbon-monoxide dehydrogenase catalytic subunit: cooS (KGNDJEFE_00543).
Step 2: From the substrate of step 1: CO2 => Formate. Reaction R00134 or R12754. No gene is listed for this step.
Step 3: Formate + Tetrahydrofolate => 10-Formyltetrahydrofolate. Tetrahydrofolate + Formate + ATP <=> ADP + Orthophosphate + 10-Formyltetrahydrofolate (R00943, EC 6.3.4.3). Catalysed by formate--tetrahydrofolate ligase: fhs (KGNDJEFE_02091).
Step 4: 10-Formyltetrahydrofolate => 5,10-Methenyltetrahydrofolate. 5,10-Methenyltetrahydrofolate + H2O <=> 10-Formyltetrahydrofolate + H+ (R01655, EC 3.5.4.9). Catalysed by methylenetetrahydrofolate dehydrogenase (NADP+) / methenyltetrahydrofolate cyclohydrolase: folD (KGNDJEFE_02071); methenyltetrahydrofolate cyclohydrolase: fchA (KGNDJEFE_02072).
Step 5: 5,10-Methenyltetrahydrofolate => 5,10-Methylenetetrahydrofolate. 5,10-Methylenetetrahydrofolate + NADP+ <=> 5,10-Methenyltetrahydrofolate + NADPH (R01220, EC 1.5.1.5). Catalysed by methylenetetrahydrofolate dehydrogenase (NADP+) / methenyltetrahydrofolate cyclohydrolase: folD.
Step 6: 5,10-Methylenetetrahydrofolate => 5-Methyltetrahydrofolate. 5-Methyltetrahydrofolate + NAD+ <=> 5,10-Methylenetetrahydrofolate + NADH + H+ (R07168, EC 1.5.1.54). Catalysed by methylenetetrahydrofolate reductase (NADH): yitJ (KGNDJEFE_02069).
Step 7: CO + 5-Methyltetrahydrofolate => Tetrahydrofolate + Acetyl-CoA. Reaction R02289 then R08433 or R10243. No gene is listed for this step.

Citrate cycle, first carbon oxidation, oxaloacetate => 2-oxoglutarate (module M00010, partly present):
Step 1: Oxaloacetate + Acetyl-CoA <=> Citrate. Reaction R00351. No gene is listed for this step.
Step 2: Citrate => Isocitrate. Citrate <=> cis-Aconitate + H2O (R01325, EC 4.2.1.3). Catalysed by aconitate hydratase: dmdA (KGNDJEFE_02030). Then: Isocitrate <=> cis-Aconitate + H2O (R01900, EC 4.2.1.3). Catalysed by aconitate hydratase: dmdA. Alternatively: Citrate <=> Isocitrate (R01324, EC 4.2.1.3). Catalysed by aconitate hydratase: dmdA.
Step 3: Isocitrate <=> 2-Oxoglutarate. Isocitrate + NAD+ <=> 2-Oxoglutarate + CO2 + NADH + H+ (R00709, EC 1.1.1.41). Catalysed by isocitrate dehydrogenase (NAD+): icd (KGNDJEFE_02029).

Further reactions:
* Acetyl-CoA => Malonyl-CoA. ATP + Acetyl-CoA + HCO3- <=> ADP + Orthophosphate + Malonyl-CoA (R00742, EC 6.4.1.2). Catalysed by acetyl-CoA carboxylase, biotin carboxylase subunit: accC (KGNDJEFE_01191); acetyl-CoA carboxylase carboxyl transferase subunit alpha: accA (KGNDJEFE_01189); acetyl-CoA carboxylase carboxyl transferase subunit beta: accD (KGNDJEFE_01190); acetyl-CoA carboxylase biotin carboxyl carrier protein: accB (KGNDJEFE_01192).
* Fumarate <=> (S)-Malate. (S)-Malate <=> Fumarate + H2O (R01082, EC 4.2.1.2). Catalysed by fumarate hydratase subunit alpha: ttdA (KGNDJEFE_01795).
* Acetyl-CoA <=> Pyruvate. 2 Reduced ferredoxin + Acetyl-CoA + CO2 + 2 H+ <=> 2 Oxidized ferredoxin + Pyruvate + CoA (R01196, EC 1.2.7.1, 1.2.7.11). Catalysed by 2-oxoglutarate/2-oxoacid ferredoxin oxidoreductase subunit alpha: padG (KGNDJEFE_00336); 2-oxoglutarate/2-oxoacid ferredoxin oxidoreductase subunit beta: korB (KGNDJEFE_00337); pyruvate-ferredoxin/flavodoxin oxidoreductase: por (KGNDJEFE_00798).
* Acetyl-CoA <=> Pyruvate. Pyruvate + CoA + Oxidized flavodoxin <=> Acetyl-CoA + CO2 + Reduced flavodoxin (R10866, EC 1.2.8.1). Catalysed by pyruvate-ferredoxin/flavodoxin oxidoreductase: por.
* Pyruvate => Oxaloacetate. ATP + Pyruvate + HCO3- <=> ADP + Orthophosphate + Oxaloacetate (R00344, EC 6.4.1.1). Catalysed by pyruvate carboxylase: cfiB (KGNDJEFE_00092).
* Succinyl-CoA <=> 2-Oxoglutarate. 2 Reduced ferredoxin + Succinyl-CoA + CO2 + 2 H+ <=> 2 Oxidized ferredoxin + 2-Oxoglutarate + CoA (R01197, EC 1.2.7.11, 1.2.7.3). Catalysed by 2-oxoglutarate/2-oxoacid ferredoxin oxidoreductase subunit alpha: padG; 2-oxoglutarate/2-oxoacid ferredoxin oxidoreductase subunit beta: korB; 2-oxoglutarate ferredoxin oxidoreductase subunit delta: ndhI (KGNDJEFE_00335); 2-oxoglutarate ferredoxin oxidoreductase subunit gamma: porC (KGNDJEFE_00338).
* (S)-Malate <=> Pyruvate. (S)-Malate + NAD+ <=> Pyruvate + CO2 + NADH + H+ (R00214, EC 1.1.1.38). Catalysed by malate dehydrogenase (oxaloacetate-decarboxylating): KGNDJEFE_01794.
* O-Phospho-L-serine => L-Serine. O-Phospho-L-serine + H2O <=> L-Serine + Orthophosphate (R00582, EC 3.1.3.3). Catalysed by phosphoserine phosphatase: pspA_1 (KGNDJEFE_01310).
* D-Ribose 5-phosphate <=> 5-Phospho-alpha-D-ribose 1-diphosphate. ATP + D-Ribose 5-phosphate <=> AMP + 5-Phospho-alpha-D-ribose 1-diphosphate (R01049, EC 2.7.6.1). Catalysed by ribose-phosphate pyrophosphokinase: prs (KGNDJEFE_02315).
* Succinate semialdehyde <=> 4-Hydroxybutanoic acid. 4-Hydroxybutanoic acid + NAD+ <=> Succinate semialdehyde + NADH + H+ (R01644, EC 1.1.1.61). Catalysed by 4-hydroxybutyrate dehydrogenase: mdh (KGNDJEFE_01613).
* alpha-D-Glucose 6-phosphate <=> beta-D-Fructose 6-phosphate (R02740, EC 5.3.1.9). Catalysed by glucose-6-phosphate isomerase: pgi.
* L-Serine => Ammonia + Pyruvate. L-Serine <=> Pyruvate + Ammonia (R00220, EC 4.3.1.17, 4.3.1.19). Catalysed by L-serine dehydratase: sdaB (KGNDJEFE_00601); threonine dehydratase: tdcB (KGNDJEFE_01910).

Modules complete in this genome:
* Cysteine biosynthesis, serine => cysteine (M00021)
* PRPP biosynthesis, ribose-5P => PRPP (M00005)
* Phosphate acetyltransferase-acetate kinase pathway, acetyl-CoA => acetate (M00579)
* Pyruvate oxidation, pyruvate => acetyl-CoA (M00307)
